One subsystem of Genome-scale model of Yarrowia lipolytica W29 (yhong075-sketch/iyali26_gem), a genome-scale metabolic model of Yarrowia lipolytica: 95 reactions and 20 genes.

reaction | equation | compartment | EC | gene rule | PMID
acetyl-CoA C-acyltransferase (palmitoyl-CoA) | 3-oxooctadecanoyl-CoA + CoA -> acetyl-CoA + palmitoyl-CoA | peroxisome | 2.3.1.16 | YALI1_E22238g [YALI1E22238g] | -
acyl-CoA oxidase (hexadecanoyl-CoA) | palmitoyl-CoA + oxygen -> hydrogen peroxide + hexadec-2-enoyl-CoA | peroxisome | 1.3.3.6 | COBRAProtein99 [YALI1D32754g] | -
acyl-CoA oxidase (decanoyl-CoA) | decanoyl-CoA + oxygen -> hydrogen peroxide + trans-dec-2-enoyl-CoA + 4 H+_p+1 | peroxisome | 1.3.3.6 | COBRAProtein99 [YALI1D32754g] | -
3-hydroxyacyl-CoA dehydrogenase (3-oxohexacosanoyl-CoA) | NAD + (R)-3-hydroxyhexacosanoyl-CoA <-> H+_p+1 + NADH + 3-oxohexacosanoyl-CoA | peroxisome | 1.1.1.n12, 4.2.1.119 | YALI1_E18441g [YALI1E18441g] | -
acetyl-CoA C-acyltransferase (hexanoyl-CoA) | CoA + 3-oxooctanoyl-CoA + 4 H+_p+1 -> acetyl-CoA + hexanoyl-CoA | peroxisome | 2.3.1.16 | YALI1_E22238g [YALI1E22238g] | -
acyl-CoA oxidase (hexanoyl-CoA) | oxygen + hexanoyl-CoA -> hydrogen peroxide + trans-hex-2-enoyl-CoA | peroxisome | 1.3.3.6 | COBRAProtein99 [YALI1D32754g] or COBRAProtein890 [YALI0D27654g] or YALI1_C32886g [YALI1C32886g] | -
2-enoyl-CoA hydratase (3-hydroxyhexanoyl-CoA) | H2O + trans-hex-2-enoyl-CoA -> (R)-3-hydroxyhexanoyl-CoA | peroxisome | 4.2.1.17, 1.1.1.n12, 4.2.1.119 | YALI1_E18441g [YALI1E18441g] | -
3-hydroxyacyl-CoA dehydrogenase (3-oxohexanoyl-CoA) | NAD + (R)-3-hydroxyhexanoyl-CoA -> NADH + 3-oxohexanoyl-CoA | peroxisome | 1.1.1.35, 1.1.1.n12, 4.2.1.119 | YALI1_E18441g [YALI1E18441g] | -
acetyl-CoA C-acyltransferase (butanoyl-CoA) | CoA + 3-oxohexanoyl-CoA -> acetyl-CoA + butanoyl-CoA | peroxisome | 2.3.1.16 | YALI1_E22238g [YALI1E22238g] | -
acyl-CoA oxidase (butanoyl-CoA) | oxygen + butanoyl-CoA -> hydrogen peroxide + trans-but-2-enoyl-CoA | peroxisome | 1.3.3.6 | COBRAProtein99 [YALI1D32754g] or COBRAProtein890 [YALI0D27654g] or YALI1_C32886g [YALI1C32886g] | -
2-enoyl-CoA hydratase (3-hydroxybutanoyl-CoA) | H2O + trans-but-2-enoyl-CoA -> (R)-3-hydroxybutanoyl-CoA | peroxisome | 4.2.1.17, 1.1.1.n12, 4.2.1.119 | YALI1_E18441g [YALI1E18441g] | -
3-hydroxyacyl-CoA dehydrogenase (3-oxobutanoyl-CoA) | NAD + (R)-3-hydroxybutanoyl-CoA -> NADH + acetoacetyl-CoA | peroxisome | 1.1.1.35, 1.1.1.n12, 4.2.1.119 | YALI1_E18441g [YALI1E18441g] | -
acetyl-CoA C-acyltransferase (acetyl-CoA) | CoA + acetoacetyl-CoA -> 2 acetyl-CoA | peroxisome | 2.3.1.16 | YALI1_E22238g [YALI1E22238g] | -
2,4-dienoyl-CoA reductase (trans-2,trans-4-dodecadienoyl-CoA) | H+_p+1 + NADPH + trans-2,trans-4-dodecadienoyl-CoA -> NADP(+)_C21H28N7O17P3 + trans-dodec-3-enoyl-CoA | peroxisome | 1.3.1.124 | YALI1_C04067g [YALI1C04067g] or YALI1_D02000g [YALI1D02000g] or YALI1_E17355g [YALI1E17355g] | -
delta3,delta2-enoyl-CoA isomerase (trans-dodec-3-enoyl-CoA) | trans-dodec-3-enoyl-CoA -> trans-dodec-2-enoyl-CoA | peroxisome | 4.2.1.17 | YALI1_B14044g [YALI1B14044g] | -
2,4-dienoyl-CoA reductase (trans-2,trans-4-tetradecadienoyl-CoA) | H+_p+1 + NADPH + trans-2,trans-4-tetradecadienoyl-CoA -> NADP(+)_C21H28N7O17P3 + trans-tetradec-3-enoyl-CoA | peroxisome | 1.3.1.124 | YALI1_C04067g [YALI1C04067g] or YALI1_D02000g [YALI1D02000g] or YALI1_E17355g [YALI1E17355g] | -
delta3,delta2-enoyl-CoA isomerase (trans-tetradec-3-enoyl-CoA) | trans-tetradec-3-enoyl-CoA -> trans-tetradec-2-enoyl-CoA | peroxisome | 4.2.1.17 | YALI1_B14044g [YALI1B14044g] | -
acetyl-CoA C-acyltransferase (tetracosanoyl-CoA) | CoA + 3-oxohexacosanoyl-CoA -> acetyl-CoA + tetracosanoyl-CoA | peroxisome | 2.3.1.16 | YALI1_E22238g [YALI1E22238g] | -
acyl-CoA oxidase (tetracosanoyl-CoA) | tetracosanoyl-CoA + oxygen -> hydrogen peroxide + trans-tetracos-2-enoyl-CoA | peroxisome | 1.3.3.6 | COBRAProtein308 [YALI1F14495g] or COBRAProtein890 [YALI0D27654g] or YALI1_C32886g [YALI1C32886g] | -
2-enoyl-CoA hydratase (3-hydroxytetracosanoyl-CoA) | H2O + trans-tetracos-2-enoyl-CoA -> (R)-3-hydroxytetracosanoyl-CoA | peroxisome | 4.2.1.17, 1.1.1.n12, 4.2.1.119, 4.2.1.134 | YALI1_E18441g [YALI1E18441g] or YALI1_F15781g [YALI1F15781g] | -
3-hydroxyacyl-CoA dehydrogenase (3-oxotetracosanoyl-CoA) | NAD + (R)-3-hydroxytetracosanoyl-CoA -> H+_p+1 + NADH + 3-oxotetracosanoyl-CoA | peroxisome | 1.1.1.35, 1.1.1.n12, 4.2.1.119 | YALI1_E18441g [YALI1E18441g] | -
acetyl-CoA C-acyltransferase (docosanoyl-CoA) | CoA + 3-oxotetracosanoyl-CoA -> acetyl-CoA + docosanoyl-CoA | peroxisome | 2.3.1.16 | YALI1_E22238g [YALI1E22238g] | -
acyl-CoA oxidase (docosanoyl-CoA) | oxygen + docosanoyl-CoA -> hydrogen peroxide + trans-docos-2-enoyl-CoA | peroxisome | 1.3.3.6 | COBRAProtein308 [YALI1F14495g] or COBRAProtein890 [YALI0D27654g] or YALI1_C32886g [YALI1C32886g] | -
2-enoyl-CoA hydratase (3-hydroxydocosanoyl-CoA) | H2O + trans-docos-2-enoyl-CoA -> (R)-3-hydroxydocosanoyl-CoA | peroxisome | 4.2.1.17, 1.1.1.n12, 4.2.1.119, 4.2.1.134 | YALI1_E18441g [YALI1E18441g] or YALI1_F15781g [YALI1F15781g] | -
3-hydroxyacyl-CoA dehydrogenase (3-oxodocosanoyl-CoA) | NAD + (R)-3-hydroxydocosanoyl-CoA -> H+_p+1 + NADH + 3-oxodocosanoyl-CoA | peroxisome | 1.1.1.35, 1.1.1.n12, 4.2.1.119 | YALI1_E18441g [YALI1E18441g] | -
acetyl-CoA C-acyltransferase (icosanoyl-CoA) | CoA + 3-oxodocosanoyl-CoA -> acetyl-CoA + icosanoyl-CoA | peroxisome | 2.3.1.16 | YALI1_E22238g [YALI1E22238g] | -
acyl-CoA oxidase (icosanoyl-CoA) | oxygen + icosanoyl-CoA -> hydrogen peroxide + trans-icos-2-enoyl-CoA | peroxisome | 1.3.3.6 | COBRAProtein308 [YALI1F14495g] or COBRAProtein890 [YALI0D27654g] or YALI1_C32886g [YALI1C32886g] | -
2-enoyl-CoA hydratase (3-hydroxyicosanoyl-CoA) | H2O + trans-icos-2-enoyl-CoA -> (R)-3-hydroxyicosanoyl-CoA | peroxisome | 4.2.1.17, 1.1.1.n12, 4.2.1.119, 4.2.1.134 | YALI1_E18441g [YALI1E18441g] or YALI1_F15781g [YALI1F15781g] | -
3-hydroxyacyl-CoA dehydrogenase (3-oxoicosanoyl-CoA) | NAD + (R)-3-hydroxyicosanoyl-CoA -> H+_p+1 + NADH + 3-oxoicosanoyl-CoA | peroxisome | 1.1.1.35, 1.1.1.n12, 4.2.1.119 | YALI1_E18441g [YALI1E18441g] | -
acetyl-CoA C-acyltransferase (stearoyl-CoA) | CoA + 3-oxoicosanoyl-CoA -> acetyl-CoA + stearoyl-CoA | peroxisome | 2.3.1.16 | YALI1_E22238g [YALI1E22238g] | -
acyl-CoA oxidase (octadecanoyl-CoA) | oxygen + stearoyl-CoA -> hydrogen peroxide + trans-octadec-2-enoyl-CoA | peroxisome | 1.3.3.6 | COBRAProtein99 [YALI1D32754g] | -
acyl-CoA oxidase (dodecanoyl-CoA) | lauroyl-CoA + oxygen -> hydrogen peroxide + trans-dodec-2-enoyl-CoA + 4 H+_p+1 | peroxisome | 1.3.3.6 | COBRAProtein99 [YALI1D32754g] | -
acyl-CoA oxidase (hexacosanoyl-CoA) | oxygen + hexacosanoyl-CoA -> hydrogen peroxide + trans-hexacos-2-enoyl-CoA | peroxisome | 1.3.3.6 | COBRAProtein99 [YALI1D32754g] | -
acyl-CoA oxidase (tetradecanoyl-CoA) | myristoyl-CoA + oxygen -> hydrogen peroxide + trans-tetradec-2-enoyl-CoA + 4 H+_p+1 | peroxisome | 1.3.3.6 | COBRAProtein99 [YALI1D32754g] | -
fatty-acyl-CoA synthase (n-C16:0CoA) | 14 H+_p+1 + 14 NADPH + acetyl-CoA + 7 malonyl-CoA -> 7 H2O + 14 NADP(+)_C21H28N7O17P3 + 7 CoA + 7 CO2 + palmitoyl-CoA | cytoplasm | 1.1.1.100, 1.3.1.9, 2.3.1.38, 2.3.1.39, 2.3.1.41, 2.3.1.86, 3.1.2.14, 4.2.1.59 | COBRAProtein878 [YALI1B19844g] and YALI1_B25427g [YALI1B25427g] | -
fatty-acyl-CoA synthase (n-C18:0CoA) | 16 H+_p+1 + 16 NADPH + acetyl-CoA + 8 malonyl-CoA -> 8 H2O + 16 NADP(+)_C21H28N7O17P3 + 8 CoA + 8 CO2 + stearoyl-CoA | cytoplasm | 1.1.1.100, 1.3.1.9, 2.3.1.38, 2.3.1.39, 2.3.1.41, 2.3.1.86, 3.1.2.14, 4.2.1.59 | COBRAProtein878 [YALI1B19844g] and YALI1_B25427g [YALI1B25427g] and YALI1_C15991g [YALI1C15991g] and COBRAProtein880 [YALI1E27279g] | -
fatty-acid--CoA ligase (dodecanoate), ER membrane | CoA + ATP + laurate -> diphosphate + lauroyl-CoA + AMP | endosomal membrane | - | YALI1_D22124g [YALI1D22124g] | -
fatty-acid--CoA ligase (tetradecanoate), ER membrane | CoA + ATP + myristate -> diphosphate + myristoyl-CoA + AMP | endosomal membrane | 6.2.1.3, 6.2.1.- | YALI1_D22124g [YALI1D22124g] | -
fatty-acid--CoA ligase (hexadecanoate), ER membrane | CoA + ATP + palmitate -> diphosphate + palmitoyl-CoA + AMP | endosomal membrane | 6.2.1.3 | YALI1_D22124g [YALI1D22124g] | -
fatty-acid--CoA ligase (hexadecenoate), ER membrane | CoA + ATP + palmitoleate -> palmitoleoyl-CoA + diphosphate + AMP | endosomal membrane | - | YALI1_D22124g [YALI1D22124g] | -
fatty-acid--CoA ligase (octadecanoate), ER membrane | CoA + ATP + stearate -> diphosphate + stearoyl-CoA + AMP | endosomal membrane | 6.2.1.3 | YALI1_D22124g [YALI1D22124g] | -
fatty-acid--CoA ligase (octadecenoate), ER membrane | CoA + ATP + oleate -> oleoyl-CoA + diphosphate + AMP | endosomal membrane | - | YALI1_D22124g [YALI1D22124g] | -
fatty-acid--CoA ligase (dodecanoate), lipid particle | CoA + ATP + laurate -> diphosphate + AMP + lauroyl-CoA | lipid particle | - | YALI1_D22124g [YALI1D22124g] | -
fatty-acid--CoA ligase (tetradecanoate), lipid particle | CoA + ATP + myristate -> diphosphate + AMP + myristoyl-CoA | lipid particle | 6.2.1.3, 6.2.1.- | YALI1_D22124g [YALI1D22124g] | -
fatty-acid--CoA ligase (hexadecanoate), lipid particle | CoA + ATP + palmitate -> diphosphate + AMP + palmitoyl-CoA | lipid particle | 6.2.1.3 | YALI1_D22124g [YALI1D22124g] | -
fatty-acid--CoA ligase (hexadecenoate), lipid particle | CoA + ATP + palmitoleate -> diphosphate + AMP + palmitoleoyl-CoA | lipid particle | - | YALI1_D22124g [YALI1D22124g] | -
fatty-acid--CoA ligase (octadecanoate), lipid particle | CoA + ATP + stearate -> diphosphate + AMP + stearoyl-CoA | lipid particle | 6.2.1.3 | YALI1_D22124g [YALI1D22124g] | -
fatty-acid--CoA ligase (octadecenoate), lipid particle | CoA + ATP + oleate -> diphosphate + AMP + oleoyl-CoA | lipid particle | - | YALI1_D22124g [YALI1D22124g] | -
fatty-acid--CoA ligase (hexadecenoate), peroxisome | CoA + ATP + palmitoleate -> AMP + diphosphate + palmitoleoyl-CoA | peroxisome | - | YALI1_E19172g [YALI1E19172g] | -
acyl-CoA oxidase (palmitoleoyl-CoA) | oxygen + palmitoleoyl-CoA -> hydrogen peroxide + trans-2,cis-9-hexadecadienoyl-CoA | peroxisome | 1.3.3.6 | COBRAProtein308 [YALI1F14495g] or COBRAProtein890 [YALI0D27654g] or YALI1_C32886g [YALI1C32886g] | -
2-enoyl-CoA hydratase (3-hydroxy-cis-hexadec-9-enoyl-CoA) | H2O + trans-2,cis-9-hexadecadienoyl-CoA -> (R)-3-hydroxy-cis-hexadec-9-enoyl-CoA | peroxisome | 1.1.1.n12, 4.2.1.119 | YALI1_E18441g [YALI1E18441g] | -
3-hydroxyacyl-CoA dehydrogenase (3-oxo-cis-hexadec-9-enoyl-CoA) | NAD + (R)-3-hydroxy-cis-hexadec-9-enoyl-CoA -> H+_p+1 + NADH + 3-oxo-cis-hexadec-9-enoyl-CoA | peroxisome | 1.1.1.n12, 4.2.1.119 | YALI1_E18441g [YALI1E18441g] | -
acetyl-CoA C-acyltransferase (cis-tetradec-7-enoyl-CoA) | CoA + 3-oxo-cis-hexadec-9-enoyl-CoA -> acetyl-CoA + cis-tetradec-7-enoyl-CoA | peroxisome | 2.3.1.16 | YALI1_E22238g [YALI1E22238g] | -
acyl-CoA oxidase (cis-tetradec-7-enoyl-CoA) | oxygen + cis-tetradec-7-enoyl-CoA -> hydrogen peroxide + trans-2,cis-7-tetradecadienoyl-CoA | peroxisome | 1.3.3.6 | COBRAProtein308 [YALI1F14495g] or COBRAProtein890 [YALI0D27654g] or YALI1_C32886g [YALI1C32886g] | -
2-enoyl-CoA hydratase (3-hydroxy-cis-tetradec-7-enoyl-CoA) | H2O + trans-2,cis-7-tetradecadienoyl-CoA -> (R)-3-hydroxy-cis-tetradec-7-enoyl-CoA | peroxisome | 1.1.1.n12, 4.2.1.119 | YALI1_E18441g [YALI1E18441g] | -
3-hydroxyacyl-CoA dehydrogenase (3-oxo-cis-tetradec-7-enoyl-CoA) | NAD + (R)-3-hydroxy-cis-tetradec-7-enoyl-CoA -> H+_p+1 + NADH + 3-oxo-cis-tetradec-7-enoyl-CoA | peroxisome | 1.1.1.n12, 4.2.1.119 | YALI1_E18441g [YALI1E18441g] | -
acetyl-CoA C-acyltransferase (cis-dodec-5-enoyl-CoA) | CoA + 3-oxo-cis-tetradec-7-enoyl-CoA -> acetyl-CoA + cis-dodec-5-enoyl-CoA | peroxisome | 2.3.1.16 | YALI1_E22238g [YALI1E22238g] | -
acyl-CoA oxidase (cis-dodec-5-enoyl-CoA) | oxygen + cis-dodec-5-enoyl-CoA -> hydrogen peroxide + trans-2,cis-5-dodecadienoyl-CoA | peroxisome | 1.3.3.6 | COBRAProtein308 [YALI1F14495g] or COBRAProtein890 [YALI0D27654g] or YALI1_C32886g [YALI1C32886g] | -
2-enoyl-CoA hydratase (3-hydroxy-cis-dodec-5-enoyl-CoA) | H2O + trans-2,cis-5-dodecadienoyl-CoA -> (R)-3-hydroxy-cis-dodec-5-enoyl-CoA | peroxisome | 1.1.1.n12, 4.2.1.119 | YALI1_E18441g [YALI1E18441g] | -
3-hydroxyacyl-CoA dehydrogenase (3-oxo-cis-dodec-5-enoyl-CoA) | NAD + (R)-3-hydroxy-cis-dodec-5-enoyl-CoA -> H+_p+1 + NADH + 3-oxo-cis-dodec-5-enoyl-CoA | peroxisome | 1.1.1.n12, 4.2.1.119 | YALI1_E18441g [YALI1E18441g] | -
acetyl-CoA C-acyltransferase (cis-dec-3-enoyl-CoA) | CoA + 3-oxo-cis-dodec-5-enoyl-CoA -> acetyl-CoA + cis-dec-3-enoyl-CoA | peroxisome | 2.3.1.16 | YALI1_E22238g [YALI1E22238g] | -
delta3,delta2-enoyl-CoA isomerase (cis-dec-3-enoyl-CoA) | cis-dec-3-enoyl-CoA -> trans-dec-2-enoyl-CoA | peroxisome | 4.2.1.17 | YALI1_B14044g [YALI1B14044g] | -
delta3,delta2-enoyl-CoA isomerase (trans-2,cis-5-dodecadienoyl-CoA) | trans-2,cis-5-dodecadienoyl-CoA -> trans-3,cis-5-dodecadienoyl-CoA | peroxisome | 4.2.1.17 | YALI1_B14044g [YALI1B14044g] | -
delta(3,5)-delta(2,4)-dienoyl-CoA isomerase (trans-3,cis-5-dodecadienoyl-CoA) | trans-3,cis-5-dodecadienoyl-CoA -> trans-2,trans-4-dodecadienoyl-CoA | peroxisome | 4.2.1.17 | YALI1_B14044g [YALI1B14044g] | -
fatty-acid--CoA ligase (octadecanoate), peroxisome | CoA + ATP + stearate -> stearoyl-CoA + AMP + diphosphate | peroxisome | 6.2.1.3 | YALI1_E19172g [YALI1E19172g] | -
fatty-acid--CoA ligase (octadecenoate), peroxisome | CoA + ATP + oleate -> AMP + diphosphate + oleoyl-CoA | peroxisome | - | YALI1_E19172g [YALI1E19172g] | -
acyl-CoA oxidase (oleoyl-CoA) | oxygen + oleoyl-CoA -> hydrogen peroxide + trans-2,cis-9-octadecadienoyl-CoA | peroxisome | 1.3.3.6 | COBRAProtein308 [YALI1F14495g] or COBRAProtein890 [YALI0D27654g] or YALI1_C32886g [YALI1C32886g] | -
2-enoyl-CoA hydratase (3-hydroxy-cis-octadec-9-enoyl-CoA) | H2O + trans-2,cis-9-octadecadienoyl-CoA -> (R)-3-hydroxy-cis-octadec-9-enoyl-CoA | peroxisome | 1.1.1.n12, 4.2.1.119 | YALI1_E18441g [YALI1E18441g] | -
3-hydroxyacyl-CoA dehydrogenase (3-oxo-cis-octadec-9-enoyl-CoA) | NAD + (R)-3-hydroxy-cis-octadec-9-enoyl-CoA -> H+_p+1 + NADH + 3-oxo-cis-octadec-9-enoyl-CoA | peroxisome | 1.1.1.n12, 4.2.1.119 | YALI1_E18441g [YALI1E18441g] | -
acetyl-CoA C-acyltransferase (cis-hexadec-7-enoyl-CoA) | CoA + 3-oxo-cis-octadec-9-enoyl-CoA -> acetyl-CoA + cis-hexadec-7-enoyl-CoA | peroxisome | 2.3.1.16 | YALI1_E22238g [YALI1E22238g] | -
acyl-CoA oxidase (cis-hexadec-7-enoyl-CoA) | oxygen + cis-hexadec-7-enoyl-CoA -> hydrogen peroxide + trans-2,cis-7-hexadecadienoyl-CoA | peroxisome | 1.3.3.6 | COBRAProtein308 [YALI1F14495g] or COBRAProtein890 [YALI0D27654g] or YALI1_C32886g [YALI1C32886g] | -
2-enoyl-CoA hydratase (3-hydroxy-cis-hexadec-7-enoyl-CoA) | H2O + trans-2,cis-7-hexadecadienoyl-CoA -> (R)-3-hydroxy-cis-hexadec-7-enoyl-CoA | peroxisome | 1.1.1.n12, 4.2.1.119 | YALI1_E18441g [YALI1E18441g] | -
3-hydroxyacyl-CoA dehydrogenase (3-oxo-cis-hexadec-7-enoyl-CoA) | NAD + (R)-3-hydroxy-cis-hexadec-7-enoyl-CoA -> H+_p+1 + NADH + 3-oxo-cis-hexadec-7-enoyl-CoA | peroxisome | 1.1.1.n12, 4.2.1.119 | YALI1_E18441g [YALI1E18441g] | -
acetyl-CoA C-acyltransferase (cis-tetradec-5-enoyl-CoA) | CoA + 3-oxo-cis-hexadec-7-enoyl-CoA -> acetyl-CoA + cis-tetradec-5-enoyl-CoA | peroxisome | 2.3.1.16 | YALI1_E22238g [YALI1E22238g] | -
acyl-CoA oxidase (cis-tetradec-5-enoyl-CoA) | oxygen + cis-tetradec-5-enoyl-CoA -> hydrogen peroxide + trans-2,cis-5-tetradecadienoyl-CoA | peroxisome | 1.3.3.6 | COBRAProtein308 [YALI1F14495g] or COBRAProtein890 [YALI0D27654g] or YALI1_C32886g [YALI1C32886g] | -
2-enoyl-CoA hydratase (3-hydroxy-cis-tetradec-5-enoyl-CoA) | H2O + trans-2,cis-5-tetradecadienoyl-CoA -> (R)-3-hydroxy-cis-tetradec-5-enoyl-CoA | peroxisome | 1.1.1.n12, 4.2.1.119 | YALI1_E18441g [YALI1E18441g] | -
3-hydroxyacyl-CoA dehydrogenase (3-oxo-cis-tetradec-5-enoyl-CoA) | NAD + (R)-3-hydroxy-cis-tetradec-5-enoyl-CoA -> H+_p+1 + NADH + 3-oxo-cis-tetradec-5-enoyl-CoA | peroxisome | 1.1.1.n12, 4.2.1.119 | YALI1_E18441g [YALI1E18441g] | -
acetyl-CoA C-acyltransferase (cis-dodec-3-enoyl-CoA) | CoA + 3-oxo-cis-tetradec-5-enoyl-CoA -> acetyl-CoA + cis-dodec-3-enoyl-CoA | peroxisome | 2.3.1.16 | YALI1_E22238g [YALI1E22238g] | -
delta3,delta2-enoyl-CoA isomerase (cis-dodec-3-enoyl-CoA) | cis-dodec-3-enoyl-CoA -> trans-dodec-2-enoyl-CoA + 4 H+_p+1 | peroxisome | 4.2.1.17 | YALI1_B14044g [YALI1B14044g] | -
delta3,delta2-enoyl-CoA isomerase (trans-2,cis-5-tetradecadienoyl-CoA) | trans-2,cis-5-tetradecadienoyl-CoA -> trans-3,cis-5-tetradecadienoyl-CoA | peroxisome | 4.2.1.17 | YALI1_B14044g [YALI1B14044g] | -
delta(3,5)-delta(2,4)-dienoyl-CoA isomerase (trans-3,cis-5-tetradecadienoyl-CoA) | trans-3,cis-5-tetradecadienoyl-CoA -> trans-2,trans-4-tetradecadienoyl-CoA | peroxisome | 4.2.1.17 | YALI1_B14044g [YALI1B14044g] | -
fatty-acid--CoA ligase (arachidate), cell envelope | ATP + CoA + arachidate -> AMP + diphosphate + icosanoyl-CoA | endosome | 6.2.1.3 | YALI1_D22124g [YALI1D22124g] | -
fatty-acid--CoA ligase (behenate), cell envelope | ATP + CoA + behenate -> AMP + diphosphate + docosanoyl-CoA | endosome | - | YALI1_D22124g [YALI1D22124g] | -
fatty-acid--CoA ligase (lignoceric acid), cell envelope | ATP + CoA + lignoceric acid -> AMP + diphosphate + tetracosanoyl-CoA | endosome | - | YALI1_D22124g [YALI1D22124g] | -
fatty-acid--CoA ligase (cerotic acid), cell envelope | ATP + CoA + cerotic acid -> AMP + diphosphate + hexacosanoyl-CoA | endosome | - | YALI1_D22124g [YALI1D22124g] | -
fatty-acid--CoA ligase (behenate), ER membrane | CoA + ATP + behenate -> diphosphate + docosanoyl-CoA + AMP | endosomal membrane | - | YALI1_D22124g [YALI1D22124g] | -
fatty-acid--CoA ligase (lignoceric acid), ER membrane | CoA + ATP + lignoceric acid -> diphosphate + tetracosanoyl-CoA + AMP | endosomal membrane | - | YALI1_D22124g [YALI1D22124g] | -
fatty-acid--CoA ligase (cerotic acid), ER membrane | CoA + ATP + cerotic acid -> diphosphate + hexacosanoyl-CoA + AMP | endosomal membrane | - | YALI1_D22124g [YALI1D22124g] | -
fatty-acid--CoA ligase (behenate), lipid particle | CoA + ATP + behenate -> diphosphate + AMP + docosanoyl-CoA | lipid particle | - | YALI1_D22124g [YALI1D22124g] | -
fatty-acid--CoA ligase (lignoceric acid), lipid particle | CoA + ATP + lignoceric acid -> diphosphate + AMP + tetracosanoyl-CoA | lipid particle | - | YALI1_D22124g [YALI1D22124g] | -
fatty-acid--CoA ligase (cerotic acid), lipid particle | CoA + ATP + cerotic acid -> diphosphate + AMP + hexacosanoyl-CoA | lipid particle | - | YALI1_D22124g [YALI1D22124g] | -
acyl-CoA oxidase (octanoyl-CoA) | octanoyl-CoA + oxygen -> hydrogen peroxide + trans-oct-2-enoyl-CoA | peroxisome | 1.3.3.6 | COBRAProtein99 [YALI1D32754g] or COBRAProtein890 [YALI0D27654g] or YALI1_C32886g [YALI1C32886g] | -
2-enoyl-CoA hydratase (3-hydroxyoctanoyl-CoA) | H2O + trans-oct-2-enoyl-CoA -> (R)-3-hydroxyoctanoyl-CoA | peroxisome | 4.2.1.17, 1.1.1.n12, 4.2.1.119 | YALI1_E18441g [YALI1E18441g] | -
3-hydroxyacyl-CoA dehydrogenase (3-oxooctanoyl-CoA) | NAD + (R)-3-hydroxyoctanoyl-CoA -> 4 H+_p+1 + NADH + 3-oxooctanoyl-CoA | peroxisome | 1.1.1.35, 1.1.1.n12, 4.2.1.119 | YALI1_E18441g [YALI1E18441g] | -
glutaryl-CoA dehydrogenase | FAD + glutaryl-CoA -> CO2 + FADH2 + crotonoyl-CoA | mitochondria | 1.8.1.4, 2.3.1.61 | COBRAProtein548 [YALI1E39693g] and YALI1_E20192g [YALI1E20192g] and YALI1_D26360g [YALI1D26360g] | -

Genes: YALI1_E22238g, COBRAProtein99, COBRAProtein878, YALI1_B25427g, YALI1_C15991g, COBRAProtein880, YALI1_D22124g, YALI1_E19172g, COBRAProtein890, YALI1_C32886g, COBRAProtein308, YALI1_E18441g, YALI1_F15781g, YALI1_B14044g, YALI1_C04067g, YALI1_D02000g, YALI1_E17355g, COBRAProtein548, YALI1_E20192g, YALI1_D26360g

Subsystem: Fatty acid degradation